A KEGG organism pathway
Organism: Alteromonas sp. Mex14 (Prokaryotes > Bacteria > other Gammaproteobacteria > Alteromonas)
Genes are placed on KEGG's reference pathway by orthology. The organism may not use every step.
Only part of this genome's gene assignments is listed here.

Reactions
Acetyl-CoA <=> Acetyl phosphate. Acetyl-CoA + Orthophosphate <=> CoA + Acetyl phosphate (R00230, EC 2.3.1.8). Catalysed by phosphate acetyltransferase: BM527_07050.
Oxaloacetate <=> Phosphoenolpyruvate. ATP + Oxaloacetate <=> ADP + Phosphoenolpyruvate + CO2 (R00341, EC 4.1.1.49). Catalysed by phosphoenolpyruvate carboxykinase (ATP): BM527_18380.
(S)-Malate <=> Fumarate. (S)-Malate <=> Fumarate + H2O (R01082, EC 4.2.1.2). Catalysed by fumarate hydratase, class I: BM527_09590; fumarate hydratase, class II: aspA (BM527_14855).
(S)-Lactate => Pyruvate. (S)-Lactate + 2 Ferricytochrome c <=> Pyruvate + 2 Ferrocytochrome c + 2 H+ (R00196, EC 1.1.2.3). Catalysed by L-lactate dehydrogenase (cytochrome): lldD (BM527_15460).
Ethanol <=> Acetaldehyde. Ethanol + NADP+ <=> Acetaldehyde + NADPH + H+ (R00746, EC 1.1.1.2). Catalysed by alcohol/geraniol dehydrogenase (NADP+): BM527_07205.
Acetaldehyde <=> Acetate. Acetaldehyde + NADP+ + H2O <=> Acetate + NADPH + H+ (R00711, EC 1.2.1.-). Catalysed by aldehyde dehydrogenase: BM527_15425.
Ethanol <=> Acetaldehyde. Ethanol + 2 Ferricytochrome c <=> 2 Ferrocytochrome c + Acetaldehyde + 2 H+ (R05198, EC 1.1.2.8). Catalysed by alcohol dehydrogenase (cytochrome c): BM527_15330.

Name of this pathway: Pyruvate metabolism - Alteromonas sp. Mex14
KEGG pathway altm00620
Class: Metabolism > Carbohydrate metabolism

Modules complete in this genome
Phosphate acetyltransferase-acetate kinase pathway, acetyl-CoA => acetate (M00579)
